Clostridium acetobutylicum ATCC 824 SEED model (ModelSEED/ProjectNotebooks): Isoleucine degradation
Organism: Clostridium acetobutylicum ATCC 824
5 reactions and 7 genes.

1. L-Isoleucine:2-oxoglutarate aminotransferase, EC 2.6.1.42
   2-Oxoglutarate + L-Isoleucine <=> L-Glutamate + 3MOP  (cytosol)
   Genes: peg.1636 or peg.2372

2. (2S,3S)-3-Hydroxy-2-methylbutanoyl-CoA hydro-liase, EC 4.2.1.17
   2-methyl-3-hydroxy-butyryl-CoA <=> H2O + Tiglyl-CoA  (cytosol)
   Genes: peg.2160 or peg.2164

3. (2S,3S)-3-hydroxy-2-methylbutanoyl-CoA:NAD+ oxidoreductase, EC 1.1.1.35
   NAD + 2-methyl-3-hydroxy-butyryl-CoA <=> NADH + H+ + 2-Methylacetoacetyl-CoA  (cytosol)
   Genes: peg.2843

4. Propanoyl-CoA:acetyl-CoA C-acyltransferase, EC 2.3.1.16
   Acetyl-CoA + Propionyl-CoA <=> CoA + 2-Methylacetoacetyl-CoA  (cytosol)
   Genes: peg.3005

5. (S)-2-methylbutanoyl-CoA:oxygen 2,3-oxidoreductase, EC 1.3.99.2
   O2 + 2 2-Methylbutyryl-CoA => 2 H2O + 2 Tiglyl-CoA  (cytosol)
   Genes: peg.2846